One subsystem of AGORA2 Lactobacillus paracasei LC2W, a genome-scale metabolic model of Lactobacillus paracasei LC2W, version 2.01: 7 reactions and 8 genes.
Reactions are grouped by the subsystem they have in other AGORA2 strains.

1. glutamate racemase, EC 5.1.1.3
   D-Glutamate ⇌ L-glutamate  (cytoplasm)
   Genes: 999378.3.860.peg

2. ATP:L-glutamate 1-phosphotransferase
   ATP + L-glutamate + H+ ⇌ ADP + L-Glutamyl 1-phosphate  (cytoplasm)
   Genes: LC2W_RS05560 or WP_003564267.1

3. Glutamine Synthetase, EC 6.3.1.2
   ATP + L-glutamate + Ammonium → ADP + L-glutamine + H+ + phosphate  (cytoplasm)
   Genes: 999378.3.1794_18.peg

4. L-Glutamate:NADP+ oxidoreductase (transaminating), EC 1.4.1.13
   2 L-glutamate + NADP+ ⇌ 2-Oxoglutarate + L-glutamine + H+ + NADPH  (cytoplasm)
   Genes: LC2W_RS13005 and LC2W_RS13010

5. glutamate dehydrogenase (NADP), EC 1.4.1.4
   L-glutamate + H2O + NADP+ ⇌ 2-Oxoglutarate + H+ + NADPH + Ammonium  (cytoplasm)
   Genes: 999378.3.685_8.peg

6. glutamate synthase (NADH2), EC 1.4.1.13
   2-Oxoglutarate + L-glutamine + H+ + NADH → 2 L-glutamate + NAD+  (cytoplasm)
   Genes: 999378.3.2638_1.peg

7. Glutamate Decarboxylase, EC 4.1.1.15
   L-glutamate + H+ → 4-Aminobutanoate + CO2  (cytoplasm)

Subsystem: Glutamate metabolism